Galactose metabolism in Cutibacterium acnes HL110PA3
Subsystem of AGORA2 Cutibacterium acnes HL110PA3, a genome-scale metabolic model of Cutibacterium acnes HL110PA3, version 2.01. It holds 6 reactions and 11 genes.

1. 2-dehydro-3-deoxy-6-phosphogalactonate aldolase (DDPGALA), EC 4.1.2.21
   2-Dehydro-3-deoxy-D-galactonate 6-phosphate ⇌ Glyceraldehyde 3-phosphate + Pyruvate  (cytosol)
   Genes: WP_002512994.1 or HMPREF9577_RS07985

2. Galactokinase (GALK), EC 2.7.1.6
   ATP + D-Galactose → ADP + D-galactopyranose 1-phosphate + H+  (cytosol)
   Genes: WP_002512636.1 or HMPREF9577_RS09615 or HMPREF9577_RS00085 or WP_002514638.1

3. UDPglucose-Hexose-1-Phosphate Uridylyltransferase (UGLT), EC 2.7.7.12
   D-galactopyranose 1-phosphate + UDPglucose ⇌ D-Glucose 1-phosphate + UDP-D-galactose(2-)  (cytosol)

4. UTP-Glucose-1-Phosphate Uridylyltransferase (GALU), EC 2.7.7.9
   D-Glucose 1-phosphate + H+ + UTP ⇌ Diphosphate + UDPglucose  (cytosol)
   Genes: WP_002533545.1 or HMPREF9577_RS06945

5. UDPglucose 4-Epimerase (UDPG4E), EC 5.1.3.2
   UDPglucose ⇌ UDP-D-galactose(2-)  (cytosol)
   Genes: HMPREF9577_RS08960

6. 1,4-Lactone hydroxyacylhydrolase (LHAH)
   1,4-Lactone + H2O ⇌ 4-Hydroxyacid + H+  (cytosol)
   Genes: WP_002513276.1 or WP_002513475.1